1208 (emmaatlls/git_repository_emma): Transport, Outer Membrane Porin
Organism: an organism or community that the file does not name
94 reactions.
The model file names no subsystems; reactions are grouped by the subsystem or pathway that their identifiers have in BiGG, VMH, KEGG or MetaCyc, so a group may be only a fragment of its pathway.

reaction | equation | compartment | EC | gene rule | PMID
Hydrogen peroxide transport via diffusion (external) | Hydrogen peroxide [extracellular space] ⇌ Hydrogen peroxide [periplasm] | several | - | none (spontaneous) | -
H2O transport via diffusion (extracellular to periplasm) | H2O [extracellular space] ⇌ H2O [periplasm] | several | - | none (spontaneous) | -
Methanol transport via diffusion (extracellular to periplasm) | Methanol [extracellular space] ⇌ Methanol [periplasm] | several | - | none (spontaneous) | -
Ammonia transport via diffusion (extracellular to periplasm) | Ammonium [extracellular space] ⇌ Ammonium [periplasm] | several | - | none (spontaneous) | -
Oxygen transport via diffusion (extracellular to periplasm) | O2 [extracellular space] ⇌ O2 [periplasm] | several | - | none (spontaneous) | -
Boundary reactions, extracellular space, both ways: 3,4-Dihydroxyphenylacetaldehyde; L-alanine-D-glutamate-meso-2,6-diaminoheptanedioate; L-alanine-D-glutamate-meso-2,6-diaminoheptanedioate-D-alanine; 5-Dehydro-D-gluconate; N-Acetyl-D-glucosamine; Cis-Aconitate; O-Acetyl-L-serine; Acetate; Adenine; Agmatine; 2-Oxoglutarate; L-Alanine; Allantoin; N-Acetyl-D-glucosamine(anhydrous)N-Acetylmuramic acid; L-Asparagine; L-Aspartate; Beta-Alanine; Butyrate (n-C4:0); Cadmium; Citrate; Chloramphenicol; L-Carnitine; Hydrogen cyanide; Decanoate (n-C10:0); 2-Dehydro-3-deoxy-D-gluconate; Dopamine; D-Serine; D-Lactate; D-Fructose; Sn-Glycero-3-phosphocholine; Sn-Glycero-3-phosphoethanolamine; Glycerophosphoglycerol; Sn-Glycero-3-phospho-1-inositol; L-Galactonate; D-Galactarate; D-Glucarate; D-Glucuronate; D-Glucose; L-Glutamine; Glycine betaine; Glycerol 2-phosphate; Glycerol 3-phosphate; Glycolate; Glycine; Mercury charged 2; L-Histidine; Hexanoate (n-C6:0); Hypoxanthine; Isocitrate; L-Idonate; L-Isoleucine; Indole; Isethionic acid; L-alanine-L-glutamate; L-Lactate; D-Mannose; Melibiose; L-Methionine; Magnesium; D-Mannitol; Nitrate; Octanoate (n-C8:0); Ornithine; Phenethylamine; Propionate (n-C3:0); L-Prolinylglycine; L-Proline; Putrescine; Pyruvate; Raffinose; D-Ribose; Selenate; Shikimate; Selenite; Sulfite; Sulfate; Sucrose; Thiocyanate; L-Threonine; Trehalose; Thiosulfate; Tetracycline; UMP; Uracil; Urea; L-Valine; Xanthine; L-Xylulose; D-Xylose.